Organism: Homo sapiens
Category: Metabolic

Reactions:
1. NADH + Dihydroxyacetone phosphate + Hydrogen Ion => NAD + Glycerol 3-phosphate; enzyme: Glycerol-3-phosphate dehydrogenase [NAD(+)], cytoplasmic (GPD1)
2. Tetracosanoyl-CoA + Glycerol 3-phosphate => Coenzyme A + LPA(24:0/0:0); enzyme: Glycerol-3-phosphate acyltransferase 1, mitochondrial (GPAM)
3. Gondoyl-CoA + LPA(24:0/0:0) => Coenzyme A + PA(24:0/20:1(11Z)); enzyme: 1-acyl-sn-glycerol-3-phosphate acyltransferase alpha (AGPAT1)
4. Water + PA(24:0/20:1(11Z)) => Phosphate + DG(24:0/20:1(11Z)/0:0); enzyme: Phosphatidate phosphatase LPIN1 (LPIN1)
5. Arachidonyl-CoA + DG(24:0/20:1(11Z)/0:0) => Coenzyme A + TG(24:0/20:1(11Z)/20:4(5Z,8Z,11Z,14Z)); enzyme: Diacylglycerol O-acyltransferase 1 (DGAT1)

Linked pathways:
Glycolysis via Dihydroxyacetone phosphate

Proteins:
Glycerol-3-phosphate acyltransferase 1, mitochondrial (GPAM, Q9HCL2); Glycerol-3-phosphate dehydrogenase [NAD(+)], cytoplasmic (GPD1, P21695); 1-acyl-sn-glycerol-3-phosphate acyltransferase alpha (AGPAT1, Q99943); Diacylglycerol O-acyltransferase 1 (DGAT1, O75907); Phosphatidate phosphatase LPIN1 (LPIN1, Q14693)

Metabolites:
Arachidonyl-CoA; Coenzyme A; DG(24:0/20:1(11Z)/0:0); Dihydroxyacetone phosphate; Glycerol 3-phosphate; Gondoyl-CoA; Hydrogen Ion; LPA(24:0/0:0); NAD; NADH; PA(24:0/20:1(11Z)); Phosphate; TG(24:0/20:1(11Z)/20:4(5Z,8Z,11Z,14Z)); Tetracosanoyl-CoA; Water

Description:
A triglyceride (TG, triacylglycerol, TAG, or triacylglyceride) is an ester derived from glycerol and three fatty acids. Triglycerides are the main constituents of body fat in humans and other animals, as well as vegetable fat. They are also present in the blood to enable the bidirectional transference of adipose fat and blood glucose from the liver, and are a major component of human skin oils. (Wikipedia) De novo biosynthesis of triglycerides is also known as the phosphatidic acid pathway, and it is mainly associated with the liver and adipose tissue. All membrane-localized enzymes are coloured dark green in the image. First, dihydroxyacetone phosphate (or glycerone phosphate) from glycolysis is used by the cytosolic enzyme glycerol-3-phosphate dehydrogenase [NAD(+)] to synthesize sn-glycerol 3-phosphate. Second, the mitochondrial outer membrane enzyme glycerol-3-phosphate acyltransferase esterifies an acyl-group to the sn-1 position of sn-glycerol 3-phosphate to form 1-acyl-sn-glycerol 3-phosphate (lysophosphatidic acid or LPA). The next three steps are localized to the endoplasmic reticulum membrane. The enzyme 1-acyl-sn-glycerol-3-phosphate acyltransferase converts LPA into phosphatidic acid (1,2-diacyl-sn-glycerol 3-phosphate) by esterifying an acyl-group to the sn-2 position of the glycerol backbone. Next, magnesium-dependent phosphatidate phosphatase catalyzes the conversion of phosphatidic acid into diacylglycerol. Last, the enzyme diacylglycerol O-acyltransferase synthesizes triacylglycerol from diacylglycerol and a fatty acyl-CoA.

References:
PMID 18238778, PMID 21873652, PMID 16214399, PMID 8944226, PMID 24549054, PMID 7772607, PMID 14702039, PMID 17974005

Pathway: De Novo Triacylglycerol Biosynthesis TG(24:0/20:1(11Z)/20:4(5Z,8Z,11Z,14Z)) (SMP0020314, PW021189)